Unconfirmed_Organism:_Acetitomaculum_ruminis_DSM_5522_SEED_model (opencobra/COBRA.papers): Pyruvate metabolism
Organism: Acetitomaculum ruminis DSM 5522
5 reactions and 9 genes.
The model file names no subsystems; reactions are grouped by the subsystem or pathway that their identifiers have in BiGG, VMH, KEGG or MetaCyc, so a group may be only a fragment of its pathway.

- 2 Cytochrome c3+ + L-Lactate <-> Pyruvate + 2 H+ + 2 Cytochrome c2+ in the cytosol_0. (S)-Lactate:ferricytochrome-c 2-oxidoreductase (EC 1.1.2.3), encoded by BM153_RS08155.
- H2O + ATP + Pyruvate -> Phosphate + AMP + Phosphoenolpyruvate + 3 H+ in the cytosol_0. ATP:pyruvate,water phosphotransferase (EC 2.7.9.2), encoded by BM153_RS04800.
- Acetyl-CoA + Formate <-> CoA + Pyruvate in the cytosol_0. Acetyl-CoA:formate C-acetyltransferase (EC 2.3.1.54), encoded by (BM153_RS11550 or BM153_RS02375 or BM153_RS02370) or (BM153_RS11510 or BM153_RS02355).
- NADP + L-Malate -> NADPH + CO2 + Pyruvate in the cytosol_0. (S)-Malate:NADP+ oxidoreductase(oxaloacetate-decarboxylating) (EC 1.1.1.40), encoded by BM153_RS06735.
- H2O + (R)-S-Lactoylglutathione -> GSH + H+ + D-Lactate in the cytosol_0. S Lactoylglutathione hydrolase (EC 3.1.2.6), encoded by BM153_RS12395.